Ubiquinone and other terpenoid-quinone biosynthesis in an organism or community that the file does not name
Subsystem of MEint4252_SEED_model (joshamilton/Hamilton_acI_2017), a genome-scale metabolic model of an organism or community that the file does not name. It holds 6 reactions and 10 genes.
The model file names no subsystems; reactions are grouped by the subsystem or pathway that their identifiers have in BiGG, VMH, KEGG or MetaCyc, so a group may be only a fragment of its pathway.

- Chorismate <-> Isochorismate in the cytosol_0. Chorismate hydroxymutase (EC 5.4.99.6), encoded by (MEint4252_CDS_2273 or MEint4252_CDS_1428) or (MEint4252_CDS_2273 or MEint4252_CDS_1428).
- Isochorismate + H+ + 2-Oxoglutarate -> 2-Succinyl-5-enolpyruvyl-6-hydroxy-3-cyclohexene-1-carboxylate + CO2 in the cytosol_0. 2-succinyl-5-enolpyruvyl-6-hydroxy-3-cyclohexene-1-carboxylate (EC 2.2.1.9), encoded by MEint4252_CDS_1429 or MEint4252_CDS_2272.
- 2-Oxoglutarate + L-Tyrosine <-> p-hydroxyphenylpyruvate + L-Glutamate in the cytosol_0. L-Tyrosine:2-oxoglutarate aminotransferase (EC 2.6.1.5), encoded by MEint4252_CDS_2079 and unknown gene.
- SHCHC -> Succinylbenzoate + H2O in the cytosol_0. O-succinylbenzoate-CoA synthase (EC 4.2.1.-), encoded by MEint4252_CDS_1430 or MEint4252_CDS_1375.
- Succinylbenzoate + H+ + ATP + CoA -> AMP + Succinylbenzoyl-CoA + PPi in the cytosol_0. O-Succinylbenzoate:CoA ligase (AMP-forming) (EC 6.2.1.26), encoded by MEint4252_CDS_1432.
- H+ + Succinylbenzoyl-CoA -> H2O + 1,4-Dihydroxy-2-naphthoyl-CoA in the cytosol_0. rxn05024 (EC 4.1.3.36), encoded by MEint4252_CDS_2223 or MEint4252_CDS_1431.

Genes: MEint4252_CDS_2273, MEint4252_CDS_1428, MEint4252_CDS_2079, MEint4252_CDS_1429, MEint4252_CDS_2272, MEint4252_CDS_2223, MEint4252_CDS_1431, MEint4252_CDS_1432, MEint4252_CDS_1430, MEint4252_CDS_1375